One subsystem of EMBL GEMs Peptoniphilus senegalensis JC140 type strain JC140, a genome-scale metabolic model of Peptoniphilus senegalensis JC140 type strain JC140: 3 reactions and 2 genes.
The model file names no subsystems; reactions are grouped by the subsystem or pathway that their identifiers have in BiGG, VMH, KEGG or MetaCyc, so a group may be only a fragment of its pathway.

1. 3-oxoacid CoA-transferase (Succinyl-CoA: acetoacetate), EC 2.8.3.5
   Acetoacetate + Succinyl-CoA => Acetoacetyl-CoA + Succinate  (cytosol)
   Genes: WP_052316794.1

2. 3-oxoacid CoA-transferase (Succinyl-CoA: 4-hydroxybutanoate)
   Gamma-hydroxybutyrate + Succinyl-CoA <=> Succinate + 4-Hydroxybutanoyl-CoA  (cytosol)
   Genes: WP_052316794.1

3. Vinylacetyl-CoA Delta-isomerase, EC 5.3.3.3
   Vinylacetyl-CoA <=> Crotonoyl-CoA  (cytosol)
   Genes: WP_019107522.1

Subsystem: Central Metabolism